Inositol phosphate metabolism in Aeromonas dhakensis SSU
Subsystem of AGORA2 Aeromonas dhakensis SSU, a genome-scale metabolic model of Aeromonas dhakensis SSU, version 2.01. It holds 10 reactions and 11 genes.

1. 1-Phosphatidyl-1D-Myo-Inositol-3, 4-Bisphosphate 4-Phosphohydrolase, EC 3.1.3.66
   H2O + 1-phosphatidyl-1D-myo-inositol 3,4-bisphosphate(5-) → 1-phosphatidyl-1D-myo-inositol 3-phosphate(3-) + phosphate  (cytosol)
   Genes: HMPREF1171_RS20490 or HMPREF1171_RS02645 or HMPREF1171_RS22335
   Rhea 17196; KEGG R07299

2. Phosphatidylinositol-3, 4, 5-Trisphosphate 3-Phosphatase, EC 3.1.3.67
   H2O + 1-phosphatidyl-1D-myo-inositol 3,4-bisphosphate(5-) → 1-phosphatidyl-1D-myo-inositol 4-phosphate(3-) + phosphate  (cytosol)
   Genes: WP_005301292.1

3. ATP:1-phosphatidyl-1D-myo-inositol-4-phosphate 5-phosphotransferase
   ATP + 1-phosphatidyl-1D-myo-inositol 4-phosphate(3-) ⇌ ADP + H+ + phosphatidylinositol 4,5-bisphosphate  (cytosol)
   Genes: WP_005307862.1 or WP_005298388.1

4. Inositol-1, 3-Bisphosphate 3-Phosphatase, EC 3.1.3.64
   H2O + 1D-myo-Inositol 1,3-bisphosphate → 1D-myo-inositol 1-phosphate(2-) + phosphate  (cytosol)
   Genes: WP_005301292.1
   MetaNetX MNXR101563

5. Myo-Inositol 1-Phosphatase, EC 3.1.3.25
   H2O + 1D-myo-inositol 1-phosphate(2-) → myo-inositol + phosphate  (cytosol)
   Genes: HMPREF1171_RS04110
   Rhea 27673; KEGG R01185; MetaNetX MNXR101570

6. Inositol-1, 4, 5-Trisphosphate 3-Kinase
   ATP + 1D-myo-inositol 1,4,5-trisphosphate(6-) → ADP + H+ + 1D-myo-inositol 1,3,4,5-tetrakisphosphate(8-)  (cytosol)
   Genes: WP_005302703.1 or HMPREF1171_RS09715
   MetaNetX MNXR101564

7. Inositol-3, 4-Bisphosphate 4-Phosphatase, EC 3.1.3.66
   H2O + 1D-myo-Inositol 3,4-bisphosphate → 1D-myo-inositol 3-phosphate(2-) + phosphate  (cytosol)
   Genes: HMPREF1171_RS02645 or HMPREF1171_RS20490 or HMPREF1171_RS22335
   MetaNetX MNXR100776

8. Myo-Inositol 3-Phosphatase, EC 3.1.3.25
   H2O + 1D-myo-inositol 3-phosphate(2-) → myo-inositol + phosphate  (cytosol)
   Genes: HMPREF1171_RS04110
   Rhea 30742; KEGG R01187; MetaNetX MNXR101574

9. Myo-Inositol 4-Phosphatase, EC 3.1.3.25
   H2O + 1D-myo-inositol 4-phosphate(2-) → myo-inositol + phosphate  (cytosol)
   Genes: HMPREF1171_RS04110
   Rhea 30738; KEGG R01186; MetaNetX MNXR101579

10. myo-Inositol-hexakisphosphate 6-phosphohydrolase
   H2O + myo-inositol hexakisphosphate(12-) ⇌ myo-inositol 1,3,4,5,6-pentakisphosphate(10-) + phosphate  (cytosol)
   Genes: HMPREF1171_RS16125 or HMPREF1171_RS14400

Genes: HMPREF1171_RS20490, HMPREF1171_RS02645, HMPREF1171_RS22335, WP_005301292.1, WP_005302703.1, HMPREF1171_RS09715, HMPREF1171_RS04110, HMPREF1171_RS16125, HMPREF1171_RS14400, WP_005307862.1, WP_005298388.1